# Carbon fixation in photosynthetic organisms - Anabaena sp. 90
KEGG pathway anb00710
Organism: Anabaena sp. 90 (Prokaryotes > Bacteria > Cyanobacteriota > Anabaena)
Derived from the reference map by orthology, which does not show that the pathway is active here.
Only part of this genome's gene assignments is listed here.
Class: Metabolism > Energy metabolism

## Reductive pentose phosphate cycle (Calvin cycle) (module M00165, complete in this genome)
1. CO2 + D-Ribulose 1,5-bisphosphate => 3-Phospho-D-glycerate. D-Ribulose 1,5-bisphosphate + CO2 + H2O <=> 2 3-Phospho-D-glycerate (R00024, EC 4.1.1.39). Catalysed by ribulose-bisphosphate carboxylase large chain: rbcL (ANA_C11337); ribulose-bisphosphate carboxylase small chain: rbcS (ANA_C11339).
2. 3-Phospho-D-glycerate => 3-Phospho-D-glyceroyl phosphate. ATP + 3-Phospho-D-glycerate <=> ADP + 3-Phospho-D-glyceroyl phosphate (R01512, EC 2.7.2.3). Catalysed by phosphoglycerate kinase: pgk (ANA_C12852).
3. 3-Phospho-D-glyceroyl phosphate => D-Glyceraldehyde 3-phosphate. D-Glyceraldehyde 3-phosphate + Orthophosphate + NAD+ <=> 3-Phospho-D-glyceroyl phosphate + NADH + H+ (R01061, EC 1.2.1.12, 1.2.1.59). Catalysed by glyceraldehyde 3-phosphate dehydrogenase (phosphorylating): ANA_C12799; glyceraldehyde-3-phosphate dehydrogenase (NAD(P)+) (phosphorylating): ANA_C12497. Alternatively: D-Glyceraldehyde 3-phosphate + Orthophosphate + NADP+ <=> 3-Phospho-D-glyceroyl phosphate + NADPH + H+ (R01063, EC 1.2.1.59). Catalysed by glyceraldehyde-3-phosphate dehydrogenase (NAD(P)+) (phosphorylating): ANA_C12497.
4. D-Glyceraldehyde 3-phosphate <=> Glycerone phosphate (R01015, EC 5.3.1.1). Catalysed by triosephosphate isomerase (TIM): ANA_C12166.
5. D-Glyceraldehyde 3-phosphate + Glycerone phosphate => D-Fructose 1,6-bisphosphate. D-Fructose 1,6-bisphosphate <=> Glycerone phosphate + D-Glyceraldehyde 3-phosphate (R01068, EC 4.1.2.13). Catalysed by fructose-bisphosphate aldolase, class II: fba (ANA_C12684).
6. D-Fructose 1,6-bisphosphate => D-Fructose 6-phosphate. D-Fructose 1,6-bisphosphate + H2O <=> D-Fructose 6-phosphate + Orthophosphate (R00762, EC 3.1.3.11). Catalysed by fructose-1,6-bisphosphatase I: glpX (ANA_C12974); fructose-1,6-bisphosphatase II / sedoheptulose-1,7-bisphosphatase: glpX (ANA_C12784).
7. D-Fructose 6-phosphate + D-Glyceraldehyde 3-phosphate <=> D-Erythrose 4-phosphate + D-Xylulose 5-phosphate (R01067, EC 2.2.1.1). Catalysed by transketolase: ANA_C13813.
8. D-Erythrose 4-phosphate + Glycerone phosphate => Sedoheptulose 1,7-bisphosphate. Sedoheptulose 1,7-bisphosphate <=> Glycerone phosphate + D-Erythrose 4-phosphate (R01829, EC 4.1.2.13). Catalysed by fructose-bisphosphate aldolase, class II: fba.
9. From the product of step 7: D-Erythrose 4-phosphate + D-Fructose 6-phosphate => Sedoheptulose 7-phosphate + D-Glyceraldehyde 3-phosphate. Sedoheptulose 7-phosphate + D-Glyceraldehyde 3-phosphate <=> D-Erythrose 4-phosphate + D-Fructose 6-phosphate (R08575, EC 2.2.1.2). Catalysed by transaldolase: tal (ANA_C12797), ANA_C20214.
10. From the product of step 8: Sedoheptulose 1,7-bisphosphate => Sedoheptulose 7-phosphate. Sedoheptulose 1,7-bisphosphate + H2O <=> Sedoheptulose 7-phosphate + Orthophosphate (R01845, EC 3.1.3.11, 3.1.3.37). Catalysed by fructose-1,6-bisphosphatase II / sedoheptulose-1,7-bisphosphatase: glpX.
11. Sedoheptulose 7-phosphate + D-Glyceraldehyde 3-phosphate <=> D-Ribose 5-phosphate + D-Xylulose 5-phosphate (R01641, EC 2.2.1.1). Catalysed by transketolase: ANA_C13813.
12. D-Ribose 5-phosphate <=> D-Ribulose 5-phosphate (R01056, EC 5.3.1.6). Catalysed by ribose 5-phosphate isomerase A: rpiA (ANA_C12594).
13. From the product of step 11: D-Xylulose 5-phosphate => D-Ribulose 5-phosphate. D-Ribulose 5-phosphate <=> D-Xylulose 5-phosphate (R01529, EC 5.1.3.1). Catalysed by ribulose-phosphate 3-epimerase: rpe (ANA_C10179).
14. D-Ribulose 5-phosphate => D-Ribulose 1,5-bisphosphate. ATP + D-Ribulose 5-phosphate <=> ADP + D-Ribulose 1,5-bisphosphate (R01523, EC 2.7.1.19). Catalysed by phosphoribulokinase: ANA_C12304, prk (ANA_C12737).

## Further reactions
Phosphoenolpyruvate => Oxaloacetate. Orthophosphate + Oxaloacetate <=> H2O + Phosphoenolpyruvate + CO2 (R00345, EC 4.1.1.31). Catalysed by phosphoenolpyruvate carboxylase: ppc (ANA_C10835).

## Modules complete in this genome
Reductive pentose phosphate cycle (Calvin cycle) (M00165)
